One subsystem of SRR9220508.asm1 (Gibbons-Lab/2021_microbiome_course_data), a genome-scale metabolic model of an organism or community that the file does not name: 13 reactions and 17 genes.
The model file names no subsystems; reactions are grouped by the subsystem or pathway that their identifiers have in BiGG, VMH, KEGG or MetaCyc, so a group may be only a fragment of its pathway.

- L-Arginine [extracellular space] + ATP [cytosol] + H2O [cytosol] → ADP [cytosol] + L-Arginine [cytosol] + H+ [cytosol] + Phosphate [cytosol]. L-arginine transport via ABC system (EC 3.6.3.21), encoded by k141_103_66 or k141_107_83 or k141_65_282 or k141_65_283 or (k141_107_82 and k141_107_83) or (k141_107_81 and k141_107_83 and k141_65_283).
- L-Asparagine [extracellular space] + ATP [cytosol] + H2O [cytosol] → ADP [cytosol] + L-Asparagine [cytosol] + H+ [cytosol] + Phosphate [cytosol]. L-asparagine transport via ABC system, encoded by k141_103_66 or k141_107_83 or k141_65_282 or k141_65_283.
- ATP [cytosol] + Glycine [extracellular space] + H2O [cytosol] → ADP [cytosol] + Glycine [cytosol] + H+ [cytosol] + Phosphate [cytosol]. Glycine transport via ABC system, encoded by k141_103_66 or k141_107_83 or k141_65_282 or k141_65_283.
- ATP [cytosol] + H2O [cytosol] + L-Lysine [extracellular space] → ADP [cytosol] + H+ [cytosol] + L-Lysine [cytosol] + Phosphate [cytosol]. L-lysine transport via ABC system (EC 3.6.3.21), encoded by k141_103_66 or k141_107_83 or k141_65_282 or k141_65_283.
- ATP [cytosol] + H2O [cytosol] + Sodium [extracellular space] → ADP [cytosol] + H+ [cytosol] + Sodium [cytosol] + Phosphate [cytosol]. NAabc, encoded by k141_86_250.
- ATP [cytosol] + H2O [cytosol] + Nitrate [extracellular space] → ADP [cytosol] + H+ [cytosol] + Nitrate [cytosol] + Phosphate [cytosol]. NO3abc, encoded by k141_103_66 or k141_167_127.
- ATP [cytosol] + H2O [cytosol] + L-Phenylalanine [extracellular space] → ADP [cytosol] + H+ [cytosol] + L-Phenylalanine [cytosol] + Phosphate [cytosol]. PHEabc, encoded by k141_103_66 or k141_107_83 or k141_65_282 or k141_65_283.
- ATP [cytosol] + H2O [cytosol] + Phosphonate [extracellular space] → ADP [cytosol] + H+ [cytosol] + Phosphate [cytosol] + Phosphonate [cytosol]. PPATabc, encoded by k141_76_93 or k141_76_94.
- ATP [cytosol] + H2O [cytosol] + Raffinose [extracellular space] → ADP [cytosol] + H+ [cytosol] + Phosphate [cytosol] + Raffinose [cytosol]. Raffinose transport via ABC system (import), encoded by k141_76_27 and k141_76_28 and k141_76_29.
- ATP [cytosol] + H2O [cytosol] + L-Serine [extracellular space] → ADP [cytosol] + H+ [cytosol] + Phosphate [cytosol] + L-Serine [cytosol]. L-serine transport via ABC system, encoded by k141_103_66 or k141_107_83 or k141_65_282 or k141_65_283.
- ATP [cytosol] + H2O [cytosol] + L-Threonine [extracellular space] → ADP [cytosol] + H+ [cytosol] + Phosphate [cytosol] + L-Threonine [cytosol]. L-threonine transport via ABC system, encoded by k141_103_66 or k141_107_83 or k141_65_282 or k141_65_283 or (k141_30_79 and k141_30_80 and k141_30_81 and k141_30_82).
- ATP [cytosol] + H2O [cytosol] + L-Tryptophan [extracellular space] → ADP [cytosol] + H+ [cytosol] + Phosphate [cytosol] + L-Tryptophan [cytosol]. TRPabc, encoded by k141_103_66 or k141_107_83 or k141_65_282 or k141_65_283.
- ATP [cytosol] + H2O [cytosol] + L-Tyrosine [extracellular space] → ADP [cytosol] + H+ [cytosol] + Phosphate [cytosol] + L-Tyrosine [cytosol]. TYRabc, encoded by k141_103_66 or k141_107_83 or k141_65_282 or k141_65_283.

Genes: k141_103_66, k141_107_83, k141_65_282, k141_65_283, k141_107_82, k141_107_81, k141_86_250, k141_167_127, k141_76_93, k141_76_94, k141_76_27, k141_76_28, k141_76_29, k141_30_79, k141_30_80, k141_30_81, k141_30_82

Subsystem: ATP-driven transport